2026092.4 (emmamglass/bacterialvaginosis_interactions): Riboflavin metabolism
Organism: Bifidobacteriaceae bacterium GH005
4 reactions and 3 genes.
The model file names no subsystems; reactions are grouped by the subsystem or pathway that their identifiers have in BiGG, VMH, KEGG or MetaCyc, so a group may be only a fragment of its pathway.
The model names genes by KEGG entries, such as lbw:C3V36_08805. These are probably homologs, not this organism's own genes.

1. 5-amino-6-(5-phosphoribitylamino)uracil phosphatase (rxn31834_c), EC 3.1.3.-, 3.1.3.104
   5-Amino-6--5-phosphoribitylaminouracil + H2O -> 4--1-D-Ribitylamino-5-aminouracil + Phosphate  (cytosol)
   Genes: lbw:C3V36_08805

2. ATP:riboflavin 5'-phosphotransferase (rxn32424_c), EC 2.7.1.26
   Riboflavin + ATP <-> ADP + FMN  (cytosol)
   Genes: gva:HMPREF0424_0288 or sbr:SY1_23010

3. ATP:FMN adenylyltransferase (rxn33129_c), EC 2.7.7.2
   ATP + FMN -> FAD + PPi  (cytosol)
   Genes: gva:HMPREF0424_0288 or sbr:SY1_23010

4. FAD nucleotidohydrolase (rxn00121_c), EC 3.6.1.18, 3.6.1.9
   FAD + H2O -> FMN + AMP + 2 H+  (cytosol)